De Novo Triacylglycerol Biosynthesis TG(18:2(9Z,12Z)/14:1(9Z)/20:5(5Z,8Z,11Z,14Z,17Z)) (SMP0156700)

Organism: Bos taurus
Category: Metabolite Pathway / Metabolic
Propagated by homology from SMP0024211

Summary
A triglyceride (TG, triacylglycerol, TAG, or triacylglyceride) is an ester derived from glycerol and three fatty acids. Triglycerides are the main constituents of body fat in humans and other animals, as well as vegetable fat. They are also present in the blood to enable the bidirectional transference of adipose fat and blood glucose from the liver, and are a major component of human skin oils. (Wikipedia) De novo biosynthesis of triglycerides is also known as the phosphatidic acid pathway, and it is mainly associated with the liver and adipose tissue. All membrane-localized enzymes are coloured dark green in the image. First, dihydroxyacetone phosphate (or glycerone phosphate) from glycolysis is used by the cytosolic enzyme glycerol-3-phosphate dehydrogenase [NAD(+)] to synthesize sn-glycerol 3-phosphate. Second, the mitochondrial outer membrane enzyme glycerol-3-phosphate acyltransferase esterifies an acyl-group to the sn-1 position of sn-glycerol 3-phosphate to form 1-acyl-sn-glycerol 3-phosphate (lysophosphatidic acid or LPA). The next three steps are localized to the endoplasmic reticulum membrane. The enzyme 1-acyl-sn-glycerol-3-phosphate acyltransferase converts LPA into phosphatidic acid (1,2-diacyl-sn-glycerol 3-phosphate) by esterifying an acyl-group to the sn-2 position of the glycerol backbone. Next, magnesium-dependent phosphatidate phosphatase catalyzes the conversion of phosphatidic acid into diacylglycerol. Last, the enzyme diacylglycerol O-acyltransferase synthesizes triacylglycerol from diacylglycerol and a fatty acyl-CoA.

Reactions among these elements
1. Dihydroxyacetone phosphate + NADH => Glycerol 3-phosphate + NAD; catalysed by Glycerol-3-phosphate dehydrogenase [NAD(+)], cytoplasmic (GPD1)
2. Linoleoyl-CoA + Glycerol 3-phosphate => Coenzyme A + LysoPA(18:2(9Z,12Z)/0:0); catalysed by Glycerol-3-phosphate acyltransferase (GNPAT), glycerol-3-phosphate acyltransferase
3. LysoPA(18:2(9Z,12Z)/0:0) + Myristoleoyl-CoA => Coenzyme A + PA(18:2(9Z,12Z)/14:1(9Z)); catalysed by 1-Acyl-sn-glycerol-3-phosphate acyltransferase
4. PA(18:2(9Z,12Z)/14:1(9Z)) + Water => DG(18:2(9Z,12Z)/14:1(9Z)/0:0) + Phosphate; catalysed by Phosphatidate phosphatase
5. DG(18:2(9Z,12Z)/14:1(9Z)/0:0) + Eicosapentaenoyl-CoA => TG(18:2(9Z,12Z)/14:1(9Z)/20:5(5Z,8Z,11Z,14Z,17Z)) + Coenzyme A; catalysed by Diacylglycerol O-acyltransferase

Proteins
Glycerol-3-phosphate dehydrogenase [NAD(+)], cytoplasmic (GPD1, Q5EA88)

Metabolites
Coenzyme A; DG(18:2(9Z,12Z)/14:1(9Z)/0:0); Dihydroxyacetone phosphate; Eicosapentaenoyl-CoA; Glycerol 3-phosphate; Hydrogen Ion; Linoleoyl-CoA; LysoPA(18:2(9Z,12Z)/0:0); Myristoleoyl-CoA; NAD; NADH; PA(18:2(9Z,12Z)/14:1(9Z)); Phosphate; TG(18:2(9Z,12Z)/14:1(9Z)/20:5(5Z,8Z,11Z,14Z,17Z)); Water

References
PMID 16305752, PMID 16276094, PMID 11860120, PMID 19393038, PMID 11827942, PMID 12077321